Pyruvate metabolism in Spirochaeta africana DSM 8902
Subsystem of KBase model GCF_000242595.2, a genome-scale metabolic model of Spirochaeta africana DSM 8902. It holds 8 reactions and 10 genes.
The model file names no subsystems; reactions are grouped by the subsystem or pathway that their identifiers have in BiGG, VMH, KEGG or MetaCyc, so a group may be only a fragment of its pathway.

- Phosphate + Oxaloacetate + H+ <-> H2O + CO2 + Phosphoenolpyruvate in the cytosol. phosphate:oxaloacetate carboxy-lyase (adding phosphate;phosphoenolpyruvate-forming) (EC 4.1.1.31), encoded by SPIAF_RS04120. KEGG R00345.
- ATP + Phosphate + Pyruvate <-> PPi + AMP + Phosphoenolpyruvate + 2 H+ in the cytosol. ATP:pyruvate,phosphate phosphotransferase (EC 2.7.9.1), encoded by SPIAF_RS00835. KEGG R00206.
- 2 Cytochrome c3+ + L-Lactate <-> Pyruvate + 2 H+ + 2 Cytochrome c2+ in the cytosol. (S)-Lactate:ferricytochrome-c 2-oxidoreductase (EC 1.1.2.3), encoded by SPIAF_RS11355. KEGG R00196.
- H2O + ATP + Pyruvate -> Phosphate + AMP + Phosphoenolpyruvate + 3 H+ in the cytosol. ATP:pyruvate,water phosphotransferase (EC 2.7.9.2), encoded by SPIAF_RS10685. KEGG R00199.
- Acetyl-CoA + Formate <-> CoA + Pyruvate in the cytosol. Acetyl-CoA:formate C-acetyltransferase (EC 2.3.1.54), encoded by SPIAF_RS11995 or SPIAF_RS11990. KEGG R00212.
- H2O + Acetylphosphate -> Phosphate + Acetate + H+ in the cytosol. Acetyl phosphate phosphohydrolase (EC 3.6.1.7), encoded by SPIAF_RS06285. KEGG R00317.
- NADP + L-Malate -> NADPH + CO2 + Pyruvate in the cytosol. (S)-Malate:NADP+ oxidoreductase(oxaloacetate-decarboxylating) (EC 1.1.1.40), encoded by SPIAF_RS04125. KEGG R00216.
- H2O + (R)-S-Lactoylglutathione -> GSH + H+ + D-Lactate in the cytosol. (R)-S-Lactoylglutathione hydrolase (EC 3.1.2.6), encoded by SPIAF_RS08175 and SPIAF_RS10200. KEGG R01736.

Genes: SPIAF_RS10685, SPIAF_RS04120, SPIAF_RS11355, SPIAF_RS00835, SPIAF_RS06285, SPIAF_RS04125, SPIAF_RS08175, SPIAF_RS10200, SPIAF_RS11995, SPIAF_RS11990